Path2Models BMID000000141471: Porphyrin and chlorophyll metabolism
Organism: Streptococcus pseudopneumoniae (strain IS7493)
7 reactions and 9 genes.
The model assigns no subsystems; reactions are grouped by the KEGG pathway of their KEGG reaction, so a group may be only a fragment of its pathway. Arrows are two-way because the pipeline did not curate directions.

1. protoheme ferro-lyase (protoporphyrin-forming), EC 4.99.1.1
   2 H(+) + heme b <-> Fe(2+) + Protoporphyrin  (intracellular)
   Genes: hemH or MetaCyc_GHLA_1004_MONOMER

2. protoporphyrinogen-IX:oxygen oxidoreductase, EC 1.3.3.4
   3 hydrogen peroxide + Protoporphyrin <-> protoporphyrinogen(2-) + 3 dioxygen  (intracellular)

3. Coproporphyrinogen:oxygen oxidoreductase(decarboxylating), EC 1.3.3.3
   2 H(+) + dioxygen + coproporphyrinogen III(4-) <-> 2 CO(2) + 2 H2O + protoporphyrinogen(2-)  (intracellular)
   Genes: hemW

4. coproporphyrinogen-III:S-adenosyl-L-methionine oxidoreductase(decarboxylating), EC 1.3.99.22
   2 CO(2) + 2 5'-deoxyadenosine + protoporphyrinogen(2-) + 2 L-methionine zwitterion <-> 2 S-adenosyl-L-methionine + coproporphyrinogen III(4-)  (intracellular)
   Genes: hemW or MetaCyc_GHLA_1386_MONOMER

5. Uroporphyrinogen-III carboxy-lyase, EC 4.1.1.37
   4 H(+) + uroporphyrinogen III(8-) <-> 4 CO(2) + coproporphyrinogen III(4-)  (intracellular)
   Genes: SPPN_RS02000 or MetaCyc_GHLA_405_MONOMER or MetaCyc_GHLA_407_MONOMER

6. Uroporphyrinogen I carboxy-lyase, EC 4.1.1.37
   4 H(+) + uroporphyrinogen I <-> 4 CO(2) + coproporphyrinogen I  (intracellular)
   Genes: SPPN_RS02000 or MetaCyc_GHLA_405_MONOMER or MetaCyc_GHLA_407_MONOMER

7. L-glutamate:tRNA(Glu) ligase (AMP-forming), EC 6.1.1.17, 6.1.1.24
   ATP + L-glutamate + tRNA(Glu) <-> diphosphate(3-) + AMP + L-glutamyl-tRNA(Glu)  (intracellular)
   Genes: gltX or MetaCyc_GHLA_2087_MONOMER

Genes: hemW, MetaCyc_GHLA_1386_MONOMER, hemH, MetaCyc_GHLA_1004_MONOMER, SPPN_RS02000, MetaCyc_GHLA_405_MONOMER, MetaCyc_GHLA_407_MONOMER, gltX, MetaCyc_GHLA_2087_MONOMER